Cardiolipin Biosynthesis CL(12:0/13:0/i-20:0/i-22:0) (PW266084)

Organism: Mus musculus
Category: Metabolic
Propagated by homology from PW191592

Summary
Cardiolipin (CL) is an important component of the inner mitochondrial membrane where it constitutes about 20% of the total lipid composition. It is essential for the optimal function of numerous enzymes that are involved in mitochondrial energy metabolism (Wikipedia). Cardiolipin biosynthesis occurs mainly in the mitochondria, but there also exists an alternative synthesis route for CDP-diacylglycerol that takes place in the endoplasmic reticulum. This second route may supplement this pathway. All membrane-localized enzymes are coloured dark green in the image. First, dihydroxyacetone phosphate (or glycerone phosphate) from glycolysis is used by the cytosolic enzyme glycerol-3-phosphate dehydrogenase [NAD(+)] to synthesize sn-glycerol 3-phosphate. Second, the mitochondrial outer membrane enzyme glycerol-3-phosphate acyltransferase esterifies an acyl-group to the sn-1 position of sn-glycerol 3-phosphate to form 1-acyl-sn-glycerol 3-phosphate (lysophosphatidic acid or LPA). Third, the enzyme 1-acyl-sn-glycerol-3-phosphate acyltransferase converts LPA into phosphatidic acid (PA or 1,2-diacyl-sn-glycerol 3-phosphate) by esterifying an acyl-group to the sn-2 position of the glycerol backbone. PA is then transferred to the inner mitochondrial membrane to continue cardiolipin synthesis. Fourth, magnesium-dependent phosphatidate cytidylyltransferase catalyzes the conversion of PA into CDP-diacylglycerol. Fifth, CDP-diacylglycerol--glycerol-3-phosphate 3-phosphatidyltransferase synthesizes phosphatidylglycerophosphate (PGP). Sixth, phosphatidylglycerophosphatase and protein-tyrosine phosphatase dephosphorylates PGP to form phosphatidylglycerol (PG). Last, cardiolipin synthase catalyzes the synthesis of cardiolipin by transferring a phosphatidyl group from a second CDP-diacylglycerol to PG. It requires a divalent metal cation cofactor.

Reactions among these elements
1. Dihydroxyacetone phosphate + NADH => Glycerol 3-phosphate + NAD; catalysed by Glycerol-3-phosphate dehydrogenase [NAD(+)], cytoplasmic (Gpd1)
2. Lauroyl-CoA + Glycerol 3-phosphate => Coenzyme A + LysoPA(12:0/0:0); catalysed by Glycerol-3-phosphate acyltransferase (Gpam), glycerol-3-phosphate acyltransferase

Proteins
Glycerol-3-phosphate dehydrogenase [NAD(+)], cytoplasmic (Gpd1, P13707); Glycerol-3-phosphate dehydrogenase [NAD(+)], cytoplasmic (Gpd1, Q5DTS5); 1-Acyl-sn-glycerol-3-phosphate acyltransferase epsilon (Agpat5, Q9D1E8); 1-acyl-sn-glycerol-3-phosphate acyltransferase epsilon (Agpat5, Q8CGN6); Phosphatidate cytidylyltransferase 2 (Cds2, Q99L43); Phosphatidate cytidylyltransferase 2 (Cds2, Q6NSU1); CDP-diacylglycerol--glycerol-3-phosphate 3-phosphatidyltransferase, mitochondrial (Pgs1, Q8BHF7); CDP-diacylglycerol--glycerol-3-phosphate 3-phosphatidyltransferase, mitochondrial (Pgs1, Q8R4R7); Phosphatidylglycerophosphatase and protein-tyrosine phosphatase 1 (Ptpmt1, Q66GT5); Phosphatidylglycerophosphatase and protein-tyrosine phosphatase 1 (Ptpmt1, Q9D622); Glycerol-3-phosphate acyltransferase; Cardiolipin synthase

Genes in the diagram
Gpam, Crls1

Metabolites
CDP-DG(i-20:0/i-22:0); Coenzyme A; Cytidine monophosphate; Cytidine triphosphate; Dihydroxyacetone phosphate; Glycerol 3-phosphate; Hydrogen Ion; Lauroyl-CoA; LysoPA(12:0/0:0); NAD; NADH; PG(16:0/16:0); Phosphate; Pyrophosphate; Tridecanoyl-CoA; Water